One subsystem of Gut microbiome atlas model msp_0014, a genome-scale metabolic model of Eisenbergiella tayi (metagenomic species pangenome msp_0014): 37 reactions.
The model file names no subsystems; reactions are grouped by the subsystem or pathway that their identifiers have in BiGG, VMH, KEGG or MetaCyc, so a group may be only a fragment of its pathway.

1. L-Glutamate 5-semialdehyde:NAD+ oxidoreductase, EC 1.5.1.12
   H2O + NAD + L-Glutamate5-semialdehyde => NADH + L-Glutamate + 2 H+  (cytosol)

2. ATP:L-glutamate 5-phosphotransferase, EC 2.7.2.11
   ATP + L-Glutamate + H+ <=> ADP + L-Glutamyl 5-phosphate  (cytosol)

3. L-Glutamate-5-semialdehyde:NADP+ 5-oxidoreductase (phosphorylationg), EC 1.2.1.41
   NADP + Phosphate + L-Glutamate5-semialdehyde <=> NADPH + L-Glutamyl 5-phosphate  (cytosol)

4. Acetyl-CoA:L-glutamate N-acetyltransferase, EC 2.3.1.1
   Acetyl-CoA + L-Glutamate => CoA + H+ + N-Acetyl-L-glutamate  (cytosol)

5. N2-Acetyl-L-ornithine:L-glutamate N-acetyltransferase, EC 2.3.1.35
   L-Glutamate + N-Acetylornithine <=> Ornithine + N-Acetyl-L-glutamate  (cytosol)

6. Carbamoyl-phosphate:L-ornithine carbamoyltransferase, EC 2.1.3.3
   Ornithine + Carbamoylphosphate => Phosphate + 2 H+ + Citrulline  (cytosol)

7. ATP:N-acetyl-L-glutamate 5-phosphotransferase, EC 2.7.2.8
   ATP + H+ + N-Acetyl-L-glutamate <=> ADP + n-acetylglutamyl-phosphate  (cytosol)

8. N-Acetyl-L-glutamate-5-semialdehyde:NADP+ 5-oxidoreductase, EC 1.2.1.38
   NADP + Phosphate + 2-Acetamido-5-oxopentanoate <=> NADPH + n-acetylglutamyl-phosphate  (cytosol)

9. N2-Acetyl-L-ornithine:2-oxoglutarate aminotransferase, EC 2.6.1.11
   2-Oxoglutarate + N-Acetylornithine <=> L-Glutamate + 2-Acetamido-5-oxopentanoate  (cytosol)

10. L-Arginine iminohydrolase, EC 3.5.3.6
   H2O + L-Arginine => NH3 + Citrulline  (cytosol)

11. L-Arginine carboxy-lyase, EC 4.1.1.19
   L-Arginine + H+ => CO2 + Agmatine  (cytosol)

12. Agmatine amidinohydrolase, EC 3.5.3.11
   H2O + Agmatine => Urea + Putrescine  (cytosol)

13. Acetyl-CoA:alkane-alpha,omega-diamine N-acetyltransferase, EC 2.3.1.57
   Acetyl-CoA + Putrescine => CoA + H+ + N-Acetylputrescine  (cytosol)

14. Agmatine iminohydrolase, EC 3.5.3.12
   H2O + Agmatine => NH3 + N-Carbamoylputrescine  (cytosol)

15. N-Carbamoylputrescine amidohydrolase, EC 3.5.1.53
   H2O + 2 H+ + N-Carbamoylputrescine => CO2 + NH3 + Putrescine  (cytosol)

16. succinyl-CoA:L-arginine N2-succinyltransferase, EC 2.3.1.109
   L-Arginine + Succinyl-CoA => CoA + H+ + N2-Succinyl-L-arginine  (cytosol)

17. L-Proline:NAD+ 5-oxidoreductase, EC 1.5.1.2
   NAD + L-Proline <=> NADH + H+ + 1-Pyrroline-5-carboxylate  (cytosol)

18. L-Proline:NADP+ 5-oxidoreductase, EC 1.5.1.2
   NADP + L-Proline <=> NADPH + H+ + 1-Pyrroline-5-carboxylate  (cytosol)

19. L-Proline racemase, EC 5.1.1.4
   L-Proline <=> D-Proline  (cytosol)

20. D-Proline:oxygen oxidoreductase (deaminating), EC 1.4.3.3
   O2 + D-Proline => H2O2 + 1-Pyrroline-2-carboxylate  (cytosol)

21. Creatinine amidohydrolase, EC 3.5.2.10
   H2O + Creatinine => Creatine  (cytosol)

22. 4-Aminobutyraldehyde:NAD+ oxidoreductase, EC 1.2.1.3
   H2O + NADP + 4-Aminobutanal => NADPH + 2 H+ + GABA  (cytosol)

23. L-Histidine:4-aminobutanoate ligase (AMP-forming), EC 6.3.2.11
   ATP + L-Histidine + GABA => PPi + AMP + Homocarnosine  (cytosol)

24. 1-Pyrroline-4-hydroxy-2-carboxylate aminohydrolase (decyclizing), EC 3.5.4.22
   NH3 + 2,5-Dioxopentanoate => H2O + H+ + 1-Pyrroline-4-hydroxy-2-carboxylate  (cytosol)

25. 4-aminobutanal:NAD+ 1-oxidoreductase, EC 1.2.1.19, 1.2.1.3
   H2O + NAD + 4-Aminobutanal => NADH + 2 H+ + GABA  (cytosol)

26. Creatinine iminohydrolase, EC 3.5.4.21
   H2O + H+ + Creatinine => NH3 + N-Methylhydantoin  (cytosol)

27. 4-Guanidinobutanamide amidohydrolase, EC 3.5.1.4
   H2O + 4-Guanidinobutanamide => NH3 + 4-Guanidinobutanoate  (cytosol)

28. trans-4-Hydroxy-L-proline:NAD+ 5-oxidoreductase, EC 1.5.1.2, 1.5.1.12
   NAD + trans-4-Hydroxy-L-proline <=> NADH + H+ + 3-Hydroxy-L-1-pyrroline-5-carboxylate  (cytosol)

29. trans-4-Hydroxy-L-proline:NADP+ 5-oxidoreductase, EC 1.5.1.2, 1.5.1.12
   NADP + trans-4-Hydroxy-L-proline <=> NADPH + H+ + 3-Hydroxy-L-1-pyrroline-5-carboxylate  (cytosol)

30. cis-4-Hydroxy-D-proline:oxygen oxidoreductase (deaminating), EC 1.4.3.3
   O2 + cis-4-Hydroxy-D-proline => H2O2 + 1-Pyrroline-4-hydroxy-2-carboxylate  (cytosol)

31. trans-L-3-Hydroxyproline hydro-lyase, EC 4.2.1.77
   trans-L-3-Hydroxyproline => H2O + 1-Pyrroline-2-carboxylate  (cytosol)

32. N4-Acetylaminobutanal:NAD+ oxidoreductase, EC 1.2.1.3
   H2O + NAD + N4-Acetylaminobutanal => NADH + 2 H+ + 4-Acetamidobutanoate  (cytosol)

33. L-erythro-4-Hydroxyglutamate:NAD+ oxidoreductase, EC 1.5.1.12, 1.5.99.8
   H2O + NAD + L-4-Hydroxyglutamatesemialdehyde => NADH + 2 H+ + 4-Hydroxy-L-glutamate  (cytosol)

34. L-1-Pyrroline-3-hydroxy-5-carboxylate:NAD+ oxidoreductase, EC 1.5.1.12
   NADH + H+ + 4-Hydroxy-L-glutamate => 2 H2O + NAD + 3-Hydroxy-L-1-pyrroline-5-carboxylate  (cytosol)

35. L-1-Pyrroline-3-hydroxy-5-carboxylate:NADP+ oxidoreductase, EC 1.5.1.12
   NADPH + H+ + 4-Hydroxy-L-glutamate => 2 H2O + NADP + 3-Hydroxy-L-1-pyrroline-5-carboxylate  (cytosol)

36. D-Aspartate:2-oxoglutarate aminotransferase, EC 2.6.1.21
   D-Aspartate + 4-Hydroxy-2-oxoglutarate <=> Oxaloacetate + 4-Hydroxy-L-glutamate  (cytosol)

37. rxn05124, EC 1.4.3.-
   H2O + O2 + gamma-L-Glutamylputrescine => NH3 + H2O2 + gamma-glutamyl-gamma-butyraldehyde  (cytosol)

Subsystem: Arginine and proline metabolism